Triacylglycerol Degradation TG(18:2(9Z,12Z)/20:1(13Z)/18:1(11Z)) (SMP0013155, PW014019)

Organism: Arabidopsis thaliana
Category: Metabolite Pathway / Metabolic

Description
In higher plants, the primary seed storage reserve is triacylglycerol rather than carbohydrates. Thus, triacylglycerol degradation is an important pathway from which plants obtain energy for growth. First, triacylglycerol lipase, an enzyme localized to the oil body (storage vacuole) membrane, catalyzes the conversion of a triglyceride into a 1,2-diglyceride. Second, the predicted enzyme diglyceride lipase (coloured orange in the image) is theorized to catalyze the conversion of a 1,2-diglyceride iinto a 2-acylglycerol. Third, a 2-acylglycerol is spontaneously converted into a 1-monoglyceride. Fourth, acylhydrolase catalyzes the conversion of a 1-monoglyceride into glycerol. Fifth, glycerol kinase catalyzes the conversion of glycerol into glycerol 3-phosphate. Sixth, glycerol-3-phosphate dehydrogenase (coloured dark green in the image), localized to the mitochondrial inner membrane, catalyzes the conversion of glycerol 3-phosphate into glycerone phosphate.

Reactions and transport
1. TG(18:2(9Z,12Z)/20:1(13Z)/18:1(11Z)) + Water => DG(18:2(9Z,12Z)/20:1(13Z)/0:0) + Hydrogen Ion + cis-Vaccenic acid; enzyme: triacylglycerol lipase (SDP1); EC 3.1.1.3
2. DG(18:2(9Z,12Z)/20:1(13Z)/0:0) + Water => Linoleic acid + Hydrogen Ion + MG(0:0/20:1(13Z)/0:0); enzyme: diglyceride lipase (?); EC 3.1.1.34/3.1.1.79
3. MG(0:0/20:1(13Z)/0:0) => MG(20:1(13Z)/0:0/0:0); spontaneous
4. Water + MG(20:1(13Z)/0:0/0:0) => Glycerol + Paullinic acid + Hydrogen Ion; enzyme: acylhydrolase (DSEL); EC 3.1.1.23
5. Glycerol + Adenosine triphosphate <=> Adenosine diphosphate + Hydrogen Ion + Glycerol 3-phosphate; enzyme: glycerol kinase (NHO1); EC 2.7.1.30
6. Transport: Glycerol 3-phosphate [Cytosol] => Glycerol 3-phosphate [Mitochondrial Inner Membrane]; transporter: glycerol 3-phosphate transporter (?)
7. Glycerol 3-phosphate + an electron-transfer quinone => Glycerone phosphate + electron-transfer quinol; enzyme: glycerol-3-phosphate dehydrogenase (SDP6); EC 1.1.5.3

Linked pathways
diacylglycerol and triacylglycerol biosynthesis via TG(18:2(9Z,12Z)/20:1(13Z)/18:1(11Z))

Proteins
glycerol kinase (NHO1, Q9M8L4); acylhydrolase (DSEL, O49523); glycerol 3-phosphate transporter (?, Z0Z000); glycerol-3-phosphate dehydrogenase (SDP6, Q9SS48); diglyceride lipase (?, Z0Z000); triacylglycerol lipase (SDP1, Q9LZA6)

Metabolites
Adenosine diphosphate; Adenosine triphosphate; DG(18:2(9Z,12Z)/20:1(13Z)/0:0); Glycerol; Glycerol 3-phosphate; Glycerone phosphate; Hydrogen Ion; Linoleic acid; MG(0:0/20:1(13Z)/0:0); MG(20:1(13Z)/0:0/0:0); Paullinic acid; TG(18:2(9Z,12Z)/20:1(13Z)/18:1(11Z)); Water; an electron-transfer quinone; cis-Vaccenic acid; electron-transfer quinol

References
PMID 22303259, PMID 21477884, PMID 14756771, PMID 12586344, PMID 11130712, PMID 27862469, PMID 11130713